Cardiolipin Biosynthesis CL(20:2(11Z,14Z)/20:2(11Z,14Z)/18:0/22:6(4Z,7Z,10Z,13Z,16Z,19Z)) (SMP0329637)

Organism: Mus musculus
Category: Metabolite Pathway / Metabolic

Description
Cardiolipin (CL) is an important component of the inner mitochondrial membrane where it constitutes about 20% of the total lipid composition. It is essential for the optimal function of numerous enzymes that are involved in mitochondrial energy metabolism (Wikipedia). Cardiolipin biosynthesis occurs mainly in the mitochondria, but there also exists an alternative synthesis route for CDP-diacylglycerol that takes place in the endoplasmic reticulum. This second route may supplement this pathway. All membrane-localized enzymes are coloured dark green in the image. First, dihydroxyacetone phosphate (or glycerone phosphate) from glycolysis is used by the cytosolic enzyme glycerol-3-phosphate dehydrogenase [NAD(+)] to synthesize sn-glycerol 3-phosphate. Second, the mitochondrial outer membrane enzyme glycerol-3-phosphate acyltransferase esterifies an acyl-group to the sn-1 position of sn-glycerol 3-phosphate to form 1-acyl-sn-glycerol 3-phosphate (lysophosphatidic acid or LPA). Third, the enzyme 1-acyl-sn-glycerol-3-phosphate acyltransferase converts LPA into phosphatidic acid (PA or 1,2-diacyl-sn-glycerol 3-phosphate) by esterifying an acyl-group to the sn-2 position of the glycerol backbone. PA is then transferred to the inner mitochondrial membrane to continue cardiolipin synthesis. Fourth, magnesium-dependent phosphatidate cytidylyltransferase catalyzes the conversion of PA into CDP-diacylglycerol. Fifth, CDP-diacylglycerol--glycerol-3-phosphate 3-phosphatidyltransferase synthesizes phosphatidylglycerophosphate (PGP). Sixth, phosphatidylglycerophosphatase and protein-tyrosine phosphatase dephosphorylates PGP to form phosphatidylglycerol (PG). Last, cardiolipin synthase catalyzes the synthesis of cardiolipin by transferring a phosphatidyl group from a second CDP-diacylglycerol to PG. It requires a divalent metal cation cofactor.

References
PMID 3027100, PMID 3755721, PMID 3015943, PMID 1721057, PMID 16682971, PMID 16141072